Path2Models BMID000000141912: Nicotinate and nicotinamide metabolism
Organism: Chlorobaculum parvum (strain NCIB 8327)
17 reactions and 15 genes.
The model assigns no subsystems; reactions are grouped by the KEGG pathway of their KEGG reaction, so a group may be only a fragment of its pathway. Arrows are two-way because the pipeline did not curate directions.

1. L-aspartate:oxygen oxidoreductase, EC 1.4.3.16
   H(+) + hydrogen peroxide + Iminoaspartate ⇌ dioxygen + L-aspartate(1-)  (intracellular)
   Genes: Cpar_0585 or MetaCyc_GH95_604_MONOMER
   KEGG R00481

2. L-aspartate:NADP+ oxidoreductase (deaminating), EC 1.4.1.21
   H(+) + H(+) + Iminoaspartate + NADPH ⇌ L-aspartate(1-) + NADP(+)  (intracellular)
   Genes: Cpar_0585
   KEGG R07407

3. L-aspartate:NAD+ oxidoreductase (deaminating), EC 1.4.1.21
   H(+) + H(+) + NADH(2-) + Iminoaspartate ⇌ L-aspartate(1-) + NAD(+)  (intracellular)
   Genes: Cpar_0585
   KEGG R07410

4. deamido-NAD+:ammonia ligase (AMP-forming), EC 6.3.1.5, 6.3.5.1
   H(+) + diphosphate(3-) + AMP + NAD(+) ⇌ NH4(+) + ATP + deamido-NAD(2-)  (intracellular)
   Genes: Cpar_0584 or MetaCyc_GH95_603_MONOMER
   KEGG R00189

5. ATP:nicotinamide-nucleotide adenylyltransferase, EC 2.7.7.1, 2.7.7.18
   H(+) + nicotinate beta-D-ribonucleotide + ATP ⇌ diphosphate(3-) + deamido-NAD(2-)  (intracellular)
   Genes: Cpar_2047 or MetaCyc_GH95_2100_MONOMER
   KEGG R03005

6. Deamido-NAD+:L-glutamine amido-ligase (AMP-forming), EC 6.3.1.5, 6.3.5.1
   H2O + ATP + deamido-NAD(2-) + L-glutamine zwitterion ⇌ H(+) + diphosphate(3-) + AMP + NAD(+) + L-glutamate  (intracellular)
   Genes: Cpar_0584
   KEGG R00257

7. ATP:nicotinamide-nucleotide adenylyltransferase, EC 2.7.7.1, 2.7.7.18
   H(+) + ATP + beta-nicotinamide D-ribonucleotide ⇌ diphosphate(3-) + NAD(+)  (intracellular)
   Genes: Cpar_2047
   KEGG R00137

8. ATP:NAD+ 2'-phosphotransferase, EC 2.7.1.23
   H(+) + NADP(+) + ADP ⇌ ATP + NAD(+)  (intracellular)
   Genes: Cpar_1993 or MetaCyc_GH95_2046_MONOMER
   KEGG R00104

9. NADPH:NAD+ oxidoreductase, EC 1.6.1.1, 1.6.1.2
   NADPH + NAD(+) ⇌ NADH(2-) + NADP(+)  (intracellular)
   Genes: Cpar_1993
   KEGG R00112

10. NADP+ 2'-phosphohydrolase, EC 3.1.3.-
   H2O + NADP(+) ⇌ NAD(+) + phosphate  (intracellular)
   KEGG R00118

11. NAD+ phosphohydrolase, EC 3.6.1.22, 3.6.1.9, 6.5.1.2
   H2O + NAD(+) ⇌ 2 H(+) + AMP + beta-nicotinamide D-ribonucleotide  (intracellular)
   KEGG R00103

12. Nicotinamide ribonucleotide phosphohydrolase, EC 3.1.3.5
   H2O + beta-nicotinamide D-ribonucleotide ⇌ beta-nicotinamide D-riboside + phosphate  (intracellular)
   Genes: Cpar_0401 or MetaCyc_GH95_416_MONOMER
   KEGG R02323

13. N-Ribosylnicotinamide:orthophosphate ribosyltransferase, EC 2.4.2.1
   H(+) + nicotinamide + alpha-D-ribose 1-phosphate(2-) ⇌ beta-nicotinamide D-riboside + phosphate  (intracellular)
   Genes: Cpar_1655
   KEGG R02294

14. Nicotinate-nucleotide:pyrophosphate phosphoribosyltransferase (carboxylating), EC 2.4.2.19
   2 H(+) + 5-phosphoribosyl diphosphate + quinolinate(2-) ⇌ diphosphate(3-) + CO(2) + nicotinate beta-D-ribonucleotide  (intracellular)
   Genes: Cpar_0276 or MetaCyc_GH95_290_MONOMER
   KEGG R03348

15. Nicotinate D-ribonucleotide phosphohydrolase, EC 3.1.3.5
   nicotinate beta-D-ribonucleotide + H2O ⇌ beta-D-ribosylnicotinate + phosphate  (intracellular)
   Genes: Cpar_0401
   KEGG R03346

16. Nicotinate D-ribonucleoside:orthophosphate ribosyltransferase, EC 2.4.2.1
   H(+) + nicotinate + alpha-D-ribose 1-phosphate(2-) ⇌ beta-D-ribosylnicotinate + phosphate  (intracellular)
   Genes: Cpar_1655
   KEGG R02295

17. glycerone phosphate:iminosuccinate alkyltransferase (cyclizing), EC 2.5.1.72
   Iminoaspartate + glycerone phosphate ⇌ 2 H2O + quinolinate(2-) + phosphate  (intracellular)
   Genes: Cpar_0594 or MetaCyc_GH95_613_MONOMER
   KEGG R04292

Genes: Cpar_0585, MetaCyc_GH95_604_MONOMER, Cpar_0594, MetaCyc_GH95_613_MONOMER, Cpar_0276, MetaCyc_GH95_290_MONOMER, Cpar_0401, Cpar_1655, Cpar_2047, MetaCyc_GH95_2100_MONOMER, Cpar_0584, MetaCyc_GH95_603_MONOMER, MetaCyc_GH95_416_MONOMER, Cpar_1993, MetaCyc_GH95_2046_MONOMER